Xylan Metabolism in an organism or community that the file does not name
Subsystem of P_melaninogenica (behzadk/ParaGEM), a genome-scale metabolic model of an organism or community that the file does not name. It holds 4 reactions and 1 gene.
The model file names no subsystems; reactions are grouped by the subsystem or pathway that their identifiers have in BiGG, VMH, KEGG or MetaCyc, so a group may be only a fragment of its pathway.

reaction | equation | compartment | EC | gene rule | PMID
GLCURS1: Alpha-glucuronidase, de-branching xylan | H2O + Xylan (4 backbone units, 1 glcur side chain) <=> D-Glucuronate + Xylotetraose | cytosol | - | - | -
XYLOS1: Exo-xylosidase | 3 H2O + Xylotetraose <=> 4 D-Xylose | cytosol | - | ADK97433_1 | -
XYLOS2: Exo-xylosidase | 2 H2O + Xylotriose <=> 3 D-Xylose | cytosol | - | ADK97433_1 | -
XYLOS3: Exo-xylosidase | H2O + Xylobiose <=> 2 D-Xylose | cytosol | - | ADK97433_1 | -